2702.453 (emmamglass/bacterialvaginosis_interactions): Glycerolipid metabolism
Organism: Gardnerella vaginalis
5 reactions and 7 genes.
The model file names no subsystems; reactions are grouped by the subsystem or pathway that their identifiers have in BiGG, VMH, KEGG or MetaCyc, so a group may be only a fragment of its pathway.
The model names genes by KEGG entries, such as cdo:CDOO_12615. These are probably homologs, not this organism's own genes.

1. Acyl-Coa:1,2-Diacyl-Sn-Glycerol O-Acyltransferase (rxn06145_c), EC 2.3.1.20
   Triglyceride + CoA <=> 1,2-Diacyl-sn-glycerol + Acyl-CoA  (cytosol)
   Genes: cdo:CDOO_12615

2. UDPglucose:1,2-diacylglycerol 3-D-glucosyltransferase (rxn06219_c), EC 2.4.1.157, 2.4.1.336
   UDP-glucose + 1,2-Diacyl-sn-glycerol <=> Glcbeta1->3acyl2Gro + UDP  (cytosol)
   Genes: gvg:HMPREF0421_20434

3. ATP:1,2-diacylglycerol 3-phosphotransferase (rxn06139_c), EC 2.7.1.107
   ATP + 1,2-Diacyl-sn-glycerol <=> 1,2-diacyl-sn-glycerol 3-phosphate + ADP + H+  (cytosol)
   Genes: bado:BBMN23_0398 or apr:Apre_0330

4. Phosphatidylglycerol:Membrane-Derived-Oligosaccharide-D-Glucose Glycerophosphotransferase (rxn06850_c), EC 2.7.8.20
   Diglucosyl-diacylglycerol + Phosphatidylglycerol <=> Glycerophosphoglycoglycerolipid + 1,2-Diacyl-sn-glycerol  (cytosol)
   Genes: ctet:BN906_02139

5. Sn-Glycerol-3-Phosphate Phosphohydrolase (rxn00610_c), EC 3.1.3.21
   Glycerol-3-phosphate + H2O => Glycerol + Phosphate  (cytosol)
   Genes: gva:HMPREF0424_0678 or gom:D7316_01316